Biosynthesis of siderophore group nonribosomal peptides - Arthrobacter sp. FB24
KEGG pathway art01053
Organism: Arthrobacter sp. FB24 (Prokaryotes > Bacteria > Actinomycetota > Arthrobacter)
Projected from a reference pathway through KEGG orthologs, so not all of it need apply to this organism.
Class: Metabolism > Metabolism of terpenoids and polyketides

[Reactions]
  Chorismate <=> Isochorismate (R01717, EC 5.4.4.2). Catalysed by menaquinone-specific isochorismate synthase: Arth_3133.
  Isochorismate => Salicylate. Isochorismate <=> Salicylate + Pyruvate (R06602, EC 4.2.99.21). Catalysed by isochorismate pyruvate lyase: Arth_2321.
